blankName (saracardoso/Metabolic_Models): Transport reactions (part 19 of 21)
Organism: Homo sapiens
4034 reactions and 586 genes.

3578. MAR06351
   Na+ [extracellular] + uridine [extracellular] -> Na+ [cytosol] + uridine [cytosol]
   Genes: SLC28A2 or SLC28A1
   Evidence: PMID 12856181, 10772724 Closed in the default model.

3579. MAR07719
   uridine [cytosol] <-> uridine [mitochondria]
   Genes: SLC29A1

3580. MAR08862
   uridine [cytosol] -> uridine [nucleus] Closed in the default model.

3581. MAR07718
   uridine [cytosol] -> uridine [lysosome]
   Genes: SLC29A3 Closed in the default model.

3582. Uridine Transport in via Proton Symport Reversible
   H+ [extracellular] + uridine [extracellular] <-> H+ [cytosol] + uridine [cytosol]
   Genes: SLC28A3

3583. MAR06358
   2 Na+ [extracellular] + uridine [extracellular] -> 2 Na+ [cytosol] + uridine [cytosol]
   Genes: SLC28A3
   Evidence: PMID 12856181

3584. MAR05039
   deoxyadenosine [extracellular] + Na+ [extracellular] -> deoxyadenosine [cytosol] + Na+ [cytosol]
   Genes: SLC28A1
   Evidence: PMID 12856181, 10772724 Closed in the default model.

3585. MAR06367
   deoxyadenosine [cytosol] -> deoxyadenosine [extracellular]
   Genes: SLC29A1 or SLC29A2
   Evidence: PMID 12838422, 12006583, 14747464, 16595656, 17187757, 17279066, 7479738 Closed in the default model.

3586. MAR06363
   deoxyadenosine [extracellular] + 2 Na+ [extracellular] -> deoxyadenosine [cytosol] + 2 Na+ [cytosol]
   Genes: SLC28A3
   Evidence: PMID 12856181

3587. MAR05040
   deoxycytidine [extracellular] + Na+ [extracellular] -> deoxycytidine [cytosol] + Na+ [cytosol]
   Genes: SLC28A1
   Evidence: PMID 12856181, 10772724 Closed in the default model.

3588. MAR06368
   deoxycytidine [cytosol] -> deoxycytidine [extracellular]
   Genes: SLC29A1 or SLC29A2
   Evidence: PMID 12838422, 12006583, 14747464, 16595656, 17187757, 17279066, 7479738 Closed in the default model.

3589. MAR06364
   deoxycytidine [extracellular] + 2 Na+ [extracellular] -> deoxycytidine [cytosol] + 2 Na+ [cytosol]
   Genes: SLC28A3
   Evidence: PMID 12856181

3590. MAR08475
   deoxycytidine [cytosol] <-> deoxycytidine [mitochondria]
   Genes: SLC29A1 or SLC29A2
   Evidence: PMID 12838422, 12006583, 14747464, 16595656, 17187757, 17279066, 7479738

3591. MAR08476
   deoxycytidine [cytosol] <-> deoxycytidine [nucleus]
   Genes: SLC29A1 or SLC29A2
   Evidence: PMID 12838422, 12006583, 14747464, 16595656, 17187757, 17279066, 7479738

3592. MAR05041
   deoxyguanosine [extracellular] + Na+ [extracellular] -> deoxyguanosine [cytosol] + Na+ [cytosol]
   Genes: SLC28A2
   Evidence: PMID 12856181, 10772724 Closed in the default model.

3593. MAR06366
   deoxyguanosine [cytosol] -> deoxyguanosine [extracellular]
   Genes: SLC29A1 or SLC29A2
   Evidence: PMID 12838422, 12006583, 14747464, 16595656, 17187757, 17279066, 7479738 Closed in the default model.

3594. MAR06359
   deoxyguanosine [extracellular] + 2 Na+ [extracellular] -> deoxyguanosine [cytosol] + 2 Na+ [cytosol]
   Genes: SLC28A3
   Evidence: PMID 12856181

3595. MAR04997
   deoxyguanosine [cytosol] -> deoxyguanosine [mitochondria]
   Genes: SLC29A1 or SLC29A2
   Evidence: PMID 12006583, 16595656, 17187757, 3566277

3596. MAR05444
   ATP [cytosol] + H2O [cytosol] + S-glutathionyl-2-4-dinitrobenzene [cytosol] -> ADP [cytosol] + H+ [cytosol] + Pi [cytosol] + S-glutathionyl-2-4-dinitrobenzene [extracellular]
   Genes: ABCC5 Closed in the default model.

3597. MAR05445
   ATP [cytosol] + H2O [cytosol] + S-glutathionyl-ethacrynic acid [cytosol] -> ADP [cytosol] + H+ [cytosol] + Pi [cytosol] + S-glutathionyl-ethacrynic acid [extracellular]
   Genes: ABCC5 Closed in the default model.

3598. MAR05987
   Fe2+ [extracellular] + H+ [extracellular] -> Fe2+ [cytosol] + H+ [cytosol]
   Genes: SLC11A1 or SLC11A2 or SLC40A1
   Evidence: PMID 14530970

3599. MAR09197
   Fe2+ [cytosol] -> Fe2+ [extracellular]
   Genes: SLC40A1 Closed in the default model.

3600. MAR05420
   Fe2+ [cytosol] -> Fe2+ [mitochondria]
   Genes: SLC25A37 or SLC25A28

3601. Transport of Iron (Fe2+), Mitochondrial
   Fe2+ [cytosol] + H+ [inner mitochondria] -> Fe2+ [mitochondria] + H+ [mitochondria]
   Evidence: PMID 10383398, 12755454 Closed in the default model.

3602. MAR05989
   H+ [extracellular] + zinc [extracellular] -> H+ [cytosol] + zinc [cytosol]
   Genes: SLC7A6 or SLC39A14 or SLC11A2 or SLC39A8 or SLC39A5 or SLC39A6 or SLC39A3 or SLC39A1 or SLC39A4 or SLC39A2 or SLC39A10
   Evidence: PMID 14530970 Closed in the default model.

3603. MAR06370
   zinc [cytosol] -> zinc [extracellular]
   Genes: SLC30A1
   Evidence: PMID 12748859 Closed in the default model.

3604. MAR06059
   H+ [extracellular] + thiamin [extracellular] -> H+ [cytosol] + thiamin [cytosol]
   Genes: SLC19A2 or SLC19A3
   Evidence: PMID 14770311 Closed in the default model.

3605. Transport of Thiamine
   ATP [cytosol] + H2O [cytosol] + thiamin [cytosol] -> ADP [cytosol] + H+ [cytosol] + Pi [cytosol] + thiamin [extracellular]
   Evidence: PMID 10964259, 8254515 Closed in the default model.

3606. Thiamine Transprot (Passive - Red Blood Cell)
   thiamin [extracellular] -> thiamin [cytosol]
   Evidence: PMID 21749716 Closed in the default model.

3607. Thiamine Transport in via Proton Antiport
   H+ [cytosol] + thiamin [extracellular] <-> H+ [extracellular] + thiamin [cytosol]
   Genes: SLC19A2 or SLC19A3

3608. MAR06109
   bilirubin [extracellular] + HCO3- [cytosol] + S-glutathionyl-2-4-dinitrobenzene [cytosol] -> bilirubin [cytosol] + HCO3- [extracellular] + S-glutathionyl-2-4-dinitrobenzene [extracellular]
   Genes: SLCO1A2 and SLCO1B3
   Evidence: PMID 14579113, 11076396 Closed in the default model.

3609. MAR06110
   bilirubin [extracellular] + HCO3- [cytosol] + S-glutathionyl-ethacrynic acid [cytosol] -> bilirubin [cytosol] + HCO3- [extracellular] + S-glutathionyl-ethacrynic acid [extracellular]
   Genes: SLCO1A2 and SLCO1B3
   Evidence: PMID 14579113, 11076396 Closed in the default model.

3610. MAR06185
   HCO3- [cytosol] + prostaglandin D2 [extracellular] + S-glutathionyl-2-4-dinitrobenzene [cytosol] -> HCO3- [extracellular] + prostaglandin D2 [cytosol] + S-glutathionyl-2-4-dinitrobenzene [extracellular]
   Genes: SLCO1B1
   Evidence: PMID 14579113, 11076396 Closed in the default model.

3611. MAR06186
   HCO3- [cytosol] + prostaglandin D2 [extracellular] + S-glutathionyl-ethacrynic acid [cytosol] -> HCO3- [extracellular] + prostaglandin D2 [cytosol] + S-glutathionyl-ethacrynic acid [extracellular]
   Genes: SLCO1B1
   Evidence: PMID 14579113, 11076396 Closed in the default model.

3612. MAR06200
   HCO3- [cytosol] + prostaglandin F2alpha [extracellular] + S-glutathionyl-2-4-dinitrobenzene [cytosol] -> HCO3- [extracellular] + prostaglandin F2alpha [cytosol] + S-glutathionyl-2-4-dinitrobenzene [extracellular]
   Genes: SLCO1B1
   Evidence: PMID 14579113, 11076396 Closed in the default model.

3613. MAR06201
   HCO3- [cytosol] + prostaglandin F2alpha [extracellular] + S-glutathionyl-ethacrynic acid [cytosol] -> HCO3- [extracellular] + prostaglandin F2alpha [cytosol] + S-glutathionyl-ethacrynic acid [extracellular]
   Genes: SLCO1B1
   Evidence: PMID 14579113, 11076396 Closed in the default model.

3614. MAR06354
   deoxyinosine [extracellular] + Na+ [extracellular] -> deoxyinosine [cytosol] + Na+ [cytosol]
   Genes: SLC28A2 or SLC28A3
   Evidence: PMID 12856181, 10772724 Closed in the default model.

3615. MAR06369
   deoxyinosine [cytosol] -> deoxyinosine [extracellular]
   Genes: SLC29A1 or SLC29A2
   Evidence: PMID 12838422, 12006583, 14747464, 16595656, 17187757, 17279066, 7479738 Closed in the default model.

3616. MAR06365
   deoxyinosine [extracellular] + 2 Na+ [extracellular] -> deoxyinosine [cytosol] + 2 Na+ [cytosol]
   Genes: SLC28A3
   Evidence: PMID 12856181

3617. MAR06991
   nitrite [cytosol] -> nitrite [extracellular] Closed in the default model.

3618. Nitrite Dioxide Transport, Assumed Diffusion
   H+ [extracellular] + nitrite [extracellular] <-> H+ [cytosol] + nitrite [cytosol]

3619. MAR07629, EC 3.6.3.8
   ATP [cytosol] + 2 Ca2+ [cytosol] + H2O [cytosol] -> ADP [cytosol] + 2 Ca2+ [extracellular] + H+ [cytosol] + Pi [cytosol]
   Genes: ATP2C1 or ATP2B4 or ATP2C2 or ATP2B3 or ATP2B1 or ATP2A3 or ATP2B2 or ATP2A2 or ATP2A1 Closed in the default model.

3620. Na+/Ca2+-NH4+ Antiport
   Ca2+ [extracellular] + 4 Na+ [cytosol] + NH4+ [extracellular] <-> Ca2+ [cytosol] + 4 Na+ [extracellular] + NH4+ [cytosol]
   Genes: SLC24A1 or SLC24A2
   Evidence: PMID 10484410, 10662833, 11294880, 12379639, 14770312, 9478004

3621. MAR07630
   Ca2+ [cytosol] + 3 Na+ [extracellular] -> Ca2+ [extracellular] + 3 Na+ [cytosol]
   Genes: SLC8A3 or SLC8A2 or SLC8A1 Closed in the default model.

3622. Calcium (Ca+2) Transport via Diffusion (Extracellular to Cytosol)
   Ca2+ [extracellular] -> Ca2+ [cytosol]
   Evidence: PMID 21749716 Closed in the default model.

3623. MAR07631
   Ca2+ [cytosol] + K+ [cytosol] + 4 Na+ [extracellular] -> Ca2+ [extracellular] + K+ [extracellular] + 4 Na+ [cytosol]
   Genes: SLC24A1 or SLC24A4 or SLC24A2 or SLC24A3 or SLC24A5 Closed in the default model.

3624. MAR07632
   Ca2+ [cytosol] + 4 Na+ [extracellular] + NH3 [cytosol] -> Ca2+ [extracellular] + 4 Na+ [cytosol] + NH3 [extracellular]
   Genes: SLC24A1 or SLC24A2 Closed in the default model.

3625. Ca ATPase, EC 3.6.3.6
   ATP [cytosol] + Ca2+ [cytosol] + H2O [cytosol] -> ADP [cytosol] + Ca2+ [extracellular] + H+ [extracellular] + Pi [cytosol]
   Genes: ATP2B4 or ATP2B3 or ATP2B1 or ATP2B2
   Evidence: PMID 7876199, 8396145

3626. Transport of Homocarnosine
   Ca2+ [cytosol] + H+ [extracellular] + homocarnosine [cytosol] -> Ca2+ [extracellular] + H+ [cytosol] + homocarnosine [extracellular]
   Evidence: PMID 24514908 Closed in the default model.

3627. MAR07639
   D-aspartate [extracellular] + H+ [extracellular] + K+ [cytosol] + 3 Na+ [extracellular] -> D-aspartate [cytosol] + H+ [cytosol] + K+ [extracellular] + 3 Na+ [cytosol]
   Genes: SLC1A3 or SLC1A6 or SLC1A1 or SLC1A2 or SLC1A7 Closed in the default model.

3628. MAR07640
   D-aspartate [cytosol] <-> D-aspartate [peroxisome]

3629. D-Aspartate Transport, Extracellular
   D-aspartate [cytosol] <-> D-aspartate [extracellular]

3630. MAR07650
   ATP [cytosol] + estradiol-17beta 3-glucuronide [cytosol] + H2O [cytosol] -> ADP [cytosol] + estradiol-17beta 3-glucuronide [extracellular] + H+ [cytosol] + Pi [cytosol]
   Genes: ABCC4

3631. MAR07651
   estradiol-17beta 3-glucuronide [extracellular] + HCO3- [cytosol] -> estradiol-17beta 3-glucuronide [cytosol] + HCO3- [extracellular]
   Genes: SLCO1A2 or SLCO4A1 or SLCO1B3 or SLCO1B1 or SLCO1C1 Closed in the default model.

3632. MAR07649
   estradiol-17beta 3-glucuronide [cytosol] <-> estradiol-17beta 3-glucuronide [endoplasmic reticulum]
   Genes: SLCO1A2 or SLCO4A1 or SLCO1B3 or SLCO1B1 or SLCO1C1

3633. 17Beta-Estradiol 3-Glucosiduronic Acid Transport by ABCa8
   ATP [cytosol] + estradiol-17beta 3-glucuronide [extracellular] + H2O [cytosol] -> ADP [cytosol] + estradiol-17beta 3-glucuronide [cytosol] + H+ [cytosol] + Pi [cytosol]
   Genes: ABCA8 Closed in the default model.

3634. MAR07666
   biotin [extracellular] + H+ [extracellular] -> biotin [cytosol] + H+ [cytosol]
   Genes: SLC16A1

3635. MAR07665
   biotin [cytosol] <-> biotin [nucleus]

3636. Release of Biotin Across the Basolatral Membrane
   biotin [cytosol] -> biotin [extracellular]
   Evidence: PMID 1953660, 21749321

3637. MAR07667
   ATP [cytosol] + biotin [extracellular] + H2O [cytosol] + 2 Na+ [extracellular] -> ADP [cytosol] + biotin [cytosol] + H+ [cytosol] + 2 Na+ [cytosol] + Pi [cytosol]
   Genes: SLC5A6

3638. MAR09609
   biotin [extracellular] + 2 Na+ [extracellular] -> biotin [cytosol] + 2 Na+ [cytosol]
   Genes: SLC5A6

3639. Biotin Transport via Sodium Symport
   ATP [cytosol] + biotin [extracellular] + H2O [cytosol] + Na+ [extracellular] -> ADP [cytosol] + biotin [cytosol] + H+ [cytosol] + Na+ [cytosol] + Pi [cytosol]
   Genes: SLC5A6
   Evidence: PMID 10329687, 10334869, 12646417, 15561972, 9516450

3640. Biotin Uptake (Antiport)
   biotin [extracellular] + H+ [cytosol] -> biotin [cytosol] + H+ [extracellular]
   Genes: SLC19A3
   Evidence: PMID 14770311, 15623830 Closed in the default model.

3641. MAR08015
   vitamin D3 [cytosol] -> vitamin D3 [extracellular]

3642. MAR08076
   2 HCO3- [cytosol] + Na+ [cytosol] -> 2 HCO3- [extracellular] + Na+ [extracellular]
   Genes: SLC4A7 or SLC4A4 or SLC4A9 or SLC4A5 Closed in the default model.

3643. MAR08077
   3 HCO3- [cytosol] + Na+ [cytosol] -> 3 HCO3- [extracellular] + Na+ [extracellular]
   Genes: SLC4A7 or SLC4A4 or SLC4A9 or SLC4A5 Closed in the default model.

3644. MAR08364
   acetone [extracellular] + H+ [extracellular] -> acetone [cytosol] + H+ [cytosol]
   Genes: SLC16A7 or SLC16A3 or SLC16A1

3645. MAR08365
   acetone [cytosol] + H+ [inner mitochondria] -> acetone [mitochondria] + H+ [mitochondria]
   Genes: SLC16A1

3646. Free Diffusion
   acetone [mitochondria] -> acetone [extracellular]
   Evidence: PMID 4358819

3647. MAR08635
   bilirubin [extracellular] + HCO3- [cytosol] -> bilirubin [cytosol] + HCO3- [extracellular]
   Genes: SLCO1B1 Closed in the default model.

3648. MAR08922
   2 ATP [cytosol] + 2 H2O [cytosol] + 3 L-metanephrine [cytosol] -> 2 ADP [cytosol] + 2 H+ [cytosol] + 3 L-metanephrine [extracellular] + 2 Pi [cytosol]

3649. Transport of Metanephrine
   L-metanephrine [extracellular] -> L-metanephrine [cytosol]
   Evidence: PMID 24870542 Closed in the default model.

3650. Metanephrine Secretion via Secretory Vesicle (ATP Driven), EC 1.1.1.37
   ATP [cytosol] + H2O [cytosol] + L-metanephrine [cytosol] -> ADP [cytosol] + H+ [cytosol] + L-metanephrine [extracellular] + Pi [cytosol] Closed in the default model.

3651. MAR08923
   ATP [cytosol] + H2O [cytosol] + phylloquinone [extracellular] -> ADP [cytosol] + H+ [cytosol] + phylloquinone [cytosol] + Pi [cytosol] Closed in the default model.

3652. Transport of Vitamin K into Lymph
   phylloquinone [cytosol] -> phylloquinone [extracellular]
   Evidence: PMID 18841274 Closed in the default model.

3653. MAR08929
   D-proline [extracellular] + H+ [extracellular] -> D-proline [cytosol] + H+ [cytosol]
   Genes: SLC36A1 Closed in the default model.

3654. D-Proline Transport, Extracellular
   D-proline [cytosol] -> D-proline [extracellular] Closed in the default model.

3655. MAR08932
   HCO3- [cytosol] + prostaglandin D2 [extracellular] -> HCO3- [extracellular] + prostaglandin D2 [cytosol]
   Genes: SLCO2A1 Closed in the default model.

3656. MAR09178
   etiocholanolone [cytosol] <-> etiocholanolone [extracellular]

3657. MAR09180
   D-ornithine [cytosol] -> D-ornithine [extracellular] Closed in the default model.

3658. Transport of Ornithine, Extracellular Space
   D-ornithine [cytosol] + H+ [extracellular] <-> D-ornithine [extracellular] + H+ [cytosol]
   Evidence: PMID 12807890

3659. MAR09195
   creatinine [cytosol] <-> creatinine [extracellular]
   Genes: SLC22A2

3660. MAR09619
   creatinine [extracellular] + H+ [extracellular] -> creatinine [cytosol] + H+ [cytosol]
   Genes: SLC47A1 or SLC47A2 Closed in the default model.

3661. MAR09649
   coproporphyrin I [cytosol] -> coproporphyrin I [extracellular] Closed in the default model.

3662. Transport by OATP1B Carriers into Extracellular Space
   coproporphyrin I [extracellular] + HCO3- [cytosol] -> coproporphyrin I [cytosol] + HCO3- [extracellular]
   Genes: SLCO1B3 or SLCO1B1
   Evidence: PMID 26383540 Closed in the default model.

3663. Transport by Atb Binding Cassette Transporter ABCc2 into Extracellular Space, EC 3.6.3.44
   ATP [cytosol] + coproporphyrin I [cytosol] + H2O [cytosol] -> ADP [cytosol] + coproporphyrin I [extracellular] + H+ [cytosol] + Pi [cytosol]
   Genes: ABCC2
   Evidence: PMID 19656454

3664. MAR09650
   coproporphyrin III [cytosol] <-> coproporphyrin III [extracellular]

3665. Transport by OATP1B Carriers into Extracellular Space, EC 3.6.3.44
   coproporphyrin III [extracellular] + HCO3- [cytosol] -> coproporphyrin III [cytosol] + HCO3- [extracellular]
   Genes: SLCO1B3 or SLCO1B1 or SLCO2B1
   Evidence: PMID 26383540 Closed in the default model.

3666. Transport by Atb Binding Cassette Transporter ABCc2 into Extracellular Space
   ATP [cytosol] + coproporphyrin III [cytosol] + H2O [cytosol] -> ADP [cytosol] + coproporphyrin III [extracellular] + H+ [cytosol] + Pi [cytosol]
   Genes: ABCC2 or ABCB6
   Evidence: PMID 19656454, 25573285 Closed in the default model.

3667. MAR02116
   vitamin D3 [cytosol] + H+ [inner mitochondria] -> H+ [mitochondria] + vitamin D3 [mitochondria]
   Genes: FOSL1 Closed in the default model.

3668. Vitamin D3 Transport from Mitochondria
   vitamin D3 [mitochondria] -> vitamin D3 [cytosol] Closed in the default model.

3669. Vitamin D3 Transport in Mitochondria
   vitamin D3 [cytosol] -> vitamin D3 [mitochondria] Closed in the default model.

3670. MAR02127
   calcitriol [cytosol] <-> calcitriol [mitochondria]

3671. MAR02141, EC 1.14.13.126
   calcitriol + H+ + NADPH + O2 -> calcitetrol + H2O + NADP+  (mitochondria)
   Genes: CYP24A1

3672. MAR04743
   5-aminolevulinate [cytosol] <-> 5-aminolevulinate [mitochondria]

3673. MAR06332
   ATP [mitochondria] + dADP [cytosol] -> ATP [cytosol] + dADP [mitochondria]
   Genes: SLC25A19
   Evidence: PMID 14598172 Closed in the default model.

3674. MAR07804
   dADP [mitochondria] + dCDP [cytosol] -> dADP [cytosol] + dCDP [mitochondria]
   Genes: SLC25A19 Closed in the default model.

3675. MAR06335
   ADP [mitochondria] + dADP [cytosol] -> ADP [cytosol] + dADP [mitochondria]
   Genes: SLC25A19
   Evidence: PMID 14598172 Closed in the default model.

3676. MAR07806
   dADP [mitochondria] + dGDP [cytosol] -> dADP [cytosol] + dGDP [mitochondria]
   Genes: SLC25A19 Closed in the default model.

3677. MAR07812
   dADP [cytosol] + dUDP [mitochondria] -> dADP [mitochondria] + dUDP [cytosol]
   Genes: SLC25A19 Closed in the default model.

3678. MAR07831
   dADP [mitochondria] + dUTP [cytosol] -> dADP [cytosol] + dUTP [mitochondria]
   Genes: SLC25A19 Closed in the default model.

3679. MAR07820
   dADP [cytosol] + dTDP [mitochondria] -> dADP [mitochondria] + dTDP [cytosol]
   Genes: SLC25A19 Closed in the default model.

3680. MAR07838
   dADP [mitochondria] + dTTP [cytosol] -> dADP [cytosol] + dTTP [mitochondria]
   Genes: SLC25A19 Closed in the default model.

3681. MAR07844
   dADP [mitochondria] + dCTP [cytosol] -> dADP [cytosol] + dCTP [mitochondria]
   Genes: SLC25A19 Closed in the default model.

3682. MAR07847
   dADP [mitochondria] + dGTP [cytosol] -> dADP [cytosol] + dGTP [mitochondria]
   Genes: SLC25A19 Closed in the default model.

3683. MAR07854
   dADP [mitochondria] + dATP [cytosol] -> dADP [cytosol] + dATP [mitochondria]
   Genes: SLC25A19 Closed in the default model.

3684. MAR07808
   dTDP [cytosol] + dUDP [mitochondria] -> dTDP [mitochondria] + dUDP [cytosol]
   Genes: SLC25A19 Closed in the default model.

3685. MAR07818
   dGDP [cytosol] + dTDP [mitochondria] -> dGDP [mitochondria] + dTDP [cytosol]
   Genes: SLC25A19 Closed in the default model.

3686. MAR07829
   dGDP [mitochondria] + dUTP [cytosol] -> dGDP [cytosol] + dUTP [mitochondria]
   Genes: SLC25A19 Closed in the default model.

3687. MAR06333
   ATP [mitochondria] + dGDP [cytosol] -> ATP [cytosol] + dGDP [mitochondria]
   Genes: SLC25A19
   Evidence: PMID 14598172 Closed in the default model.

3688. MAR07837
   dGDP [mitochondria] + dTTP [cytosol] -> dGDP [cytosol] + dTTP [mitochondria]
   Genes: SLC25A19 Closed in the default model.

3689. MAR06336
   ADP [mitochondria] + dGDP [cytosol] -> ADP [cytosol] + dGDP [mitochondria]
   Genes: SLC25A19
   Evidence: PMID 14598172 Closed in the default model.

3690. MAR07843
   dCTP [cytosol] + dGDP [mitochondria] -> dCTP [mitochondria] + dGDP [cytosol]
   Genes: SLC25A19 Closed in the default model.

3691. MAR07810
   dGDP [cytosol] + dUDP [mitochondria] -> dGDP [mitochondria] + dUDP [cytosol]
   Genes: SLC25A19 Closed in the default model.

3692. MAR07851
   dGDP [mitochondria] + dGTP [cytosol] -> dGDP [cytosol] + dGTP [mitochondria]
   Genes: SLC25A19 Closed in the default model.

3693. MAR07824
   dCDP [mitochondria] + dGDP [cytosol] -> dCDP [cytosol] + dGDP [mitochondria]
   Genes: SLC25A19 Closed in the default model.

3694. MAR07814
   dCDP [cytosol] + dUDP [mitochondria] -> dCDP [mitochondria] + dUDP [cytosol]
   Genes: SLC25A19 Closed in the default model.

3695. MAR07830
   dATP [cytosol] + dCDP [mitochondria] -> dATP [mitochondria] + dCDP [cytosol]
   Genes: SLC25A19 Closed in the default model.

3696. MAR07822
   dCDP [cytosol] + dTDP [mitochondria] -> dCDP [mitochondria] + dTDP [cytosol]
   Genes: SLC25A19 Closed in the default model.

3697. MAR07832
   dCDP [mitochondria] + dUTP [cytosol] -> dCDP [cytosol] + dUTP [mitochondria]
   Genes: SLC25A19 Closed in the default model.

3698. MAR07825
   ADP [mitochondria] + dCDP [cytosol] -> ADP [cytosol] + dCDP [mitochondria]
   Genes: SLC25A19 Closed in the default model.

3699. MAR07840
   dCDP [mitochondria] + dTTP [cytosol] -> dCDP [cytosol] + dTTP [mitochondria]
   Genes: SLC25A19 Closed in the default model.

3700. MAR07826
   ATP [mitochondria] + dCDP [cytosol] -> ATP [cytosol] + dCDP [mitochondria]
   Genes: SLC25A19 Closed in the default model.

3701. MAR07841
   dCDP [mitochondria] + dCTP [cytosol] -> dCDP [cytosol] + dCTP [mitochondria]
   Genes: SLC25A19 Closed in the default model.

3702. MAR07852
   dCDP [mitochondria] + dGTP [cytosol] -> dCDP [cytosol] + dGTP [mitochondria]
   Genes: SLC25A19 Closed in the default model.

3703. MAR07815
   ATP [mitochondria] + dTDP [cytosol] -> ATP [cytosol] + dTDP [mitochondria]
   Genes: SLC25A19 Closed in the default model.

3704. MAR07827
   dTDP [mitochondria] + dUTP [cytosol] -> dTDP [cytosol] + dUTP [mitochondria]
   Genes: SLC25A19

3705. MAR07816
   ADP [mitochondria] + dTDP [cytosol] -> ADP [cytosol] + dTDP [mitochondria]
   Genes: SLC25A19 Closed in the default model.

3706. MAR07836
   dTDP [mitochondria] + dTTP [cytosol] -> dTDP [cytosol] + dTTP [mitochondria]
   Genes: SLC25A19 Closed in the default model.

3707. MAR07856
   dTDP [cytosol] -> dTDP [nucleus] Closed in the default model.

3708. MAR07848
   dATP [cytosol] + dTDP [mitochondria] -> dATP [mitochondria] + dTDP [cytosol]
   Genes: SLC25A19 Closed in the default model.

3709. MAR07850
   dGTP [cytosol] + dTDP [mitochondria] -> dGTP [mitochondria] + dTDP [cytosol]
   Genes: SLC25A19 Closed in the default model.

3710. MAR06334
   ATP [mitochondria] + dUDP [cytosol] -> ATP [cytosol] + dUDP [mitochondria]
   Genes: SLC25A19
   Evidence: PMID 14598172 Closed in the default model.

3711. MAR07828
   dUDP [mitochondria] + dUTP [cytosol] -> dUDP [cytosol] + dUTP [mitochondria]
   Genes: SLC25A19 Closed in the default model.

3712. MAR06337
   ADP [mitochondria] + dUDP [cytosol] -> ADP [cytosol] + dUDP [mitochondria]
   Genes: SLC25A19
   Evidence: PMID 14598172 Closed in the default model.

3713. MAR07835
   dTTP [cytosol] + dUDP [mitochondria] -> dTTP [mitochondria] + dUDP [cytosol]
   Genes: SLC25A19 Closed in the default model.

3714. MAR07858
   dUDP [cytosol] -> dUDP [nucleus] Closed in the default model.

3715. MAR07839
   dATP [cytosol] + dUDP [mitochondria] -> dATP [mitochondria] + dUDP [cytosol]
   Genes: SLC25A19 Closed in the default model.

3716. MAR07842
   dCTP [cytosol] + dUDP [mitochondria] -> dCTP [mitochondria] + dUDP [cytosol]
   Genes: SLC25A19 Closed in the default model.

3717. MAR07849
   dGTP [cytosol] + dUDP [mitochondria] -> dGTP [mitochondria] + dUDP [cytosol]
   Genes: SLC25A19 Closed in the default model.

3718. MAR07853
   dATP [cytosol] + dGDP [mitochondria] -> dATP [mitochondria] + dGDP [cytosol]
   Genes: SLC25A19 Closed in the default model.

3719. MAR09179
   D-ornithine [cytosol] -> D-ornithine [peroxisome] Closed in the default model.

3720. Transport of Ornithine, Peroxisomal
   D-ornithine [peroxisome] + H+ [cytosol] <-> D-ornithine [cytosol] + H+ [peroxisome]
   Evidence: PMID 12807890

3721. MAR05424
   N-acetylneuraminate [cytosol] -> N-acetylneuraminate [nucleus] Closed in the default model.

3722. MAR08828
   PI pool [cytosol] -> PI pool [nucleus] Closed in the default model.

3723. MAR08894
   GMP [cytosol] -> GMP [nucleus] Closed in the default model.

3724. MAR07196
   H+ [cytosol] + N-acetylneuraminate [cytosol] <-> H+ [lysosome] + N-acetylneuraminate [lysosome]
   Genes: SLC17A5

3725. MAR07727
   GMP [cytosol] -> GMP [lysosome] Closed in the default model.

3726. MAR07331
   GMP [cytosol] <-> GMP [Golgi apparatus]

3727. MAR07733
   GDP-L-fucose [cytosol] + GMP [Golgi apparatus] <-> GDP-L-fucose [Golgi apparatus] + GMP [cytosol]
   Genes: SLC35C1

3728. MAR00020
   cholesterol-ester pool [cytosol] -> cholesterol-ester pool [endoplasmic reticulum] Closed in the default model.

3729. MAR00466
   PS-LD pool [cytosol] -> PS-LD pool [endoplasmic reticulum] Closed in the default model.

3730. MAR00467
   PI pool [cytosol] -> PI pool [endoplasmic reticulum] Closed in the default model.

3731. MAR01672
   7alpha-hydroxycholest-4-en-3-one [cytosol] -> 7alpha-hydroxycholest-4-en-3-one [endoplasmic reticulum]
   Evidence: PMID 12543708 Closed in the default model.

3732. Active Transport
   7alpha-hydroxycholest-4-en-3-one [endoplasmic reticulum] + ATP [endoplasmic reticulum] + H2O [endoplasmic reticulum] -> 7alpha-hydroxycholest-4-en-3-one [cytosol] + ADP [endoplasmic reticulum] + H+ [endoplasmic reticulum] + Pi [endoplasmic reticulum]
   Evidence: PMID 12543708 Closed in the default model.

3733. Transport of 7Alpha-Hydroxycholest-4-En-3-One, Active Transport
   7alpha-hydroxycholest-4-en-3-one [cytosol] + ATP [cytosol] + H2O [cytosol] -> ADP [cytosol] + H+ [cytosol] + Pi [cytosol] + 7alpha-hydroxycholest-4-en-3-one [extracellular]
   Genes: ABCB11 or ABCC3 or ABCC11
   Evidence: PMID 19498215 Closed in the default model.

3734. Transport of 7Alpha-Hydroxycholest-4-En-3-One, Sodium Symport
   7alpha-hydroxycholest-4-en-3-one [cytosol] + Na+ [cytosol] -> Na+ [extracellular] + 7alpha-hydroxycholest-4-en-3-one [extracellular]
   Genes: SLC10A1
   Evidence: PMID 19498215 Closed in the default model.

3735. MAR05203
   apoB100 [cytosol] -> apoB100 [endoplasmic reticulum]
   Evidence: PMID 12006608 Closed in the default model.

3736. MAR05211
   apoE [cytosol] -> apoE [endoplasmic reticulum]
   Evidence: PMID 12006608 Closed in the default model.

3737. MAR09177
   etiocholanolone [cytosol] <-> etiocholanolone [endoplasmic reticulum]

3738. Transport of 3Alpha-Hydroxy-5Beta-Androstan-17-One, Endoplasmatic Reticulum
   ATP [cytosol] + etiocholanolone [endoplasmic reticulum] + H2O [cytosol] -> ADP [cytosol] + etiocholanolone [cytosol] + H+ [cytosol] + Pi [cytosol]
   Evidence: PMID 15290871 Closed in the default model.

3739. Transport of 3Alpha-Hydroxy-5Beta-Androstan-17-One, Extracellular
   ATP [cytosol] + etiocholanolone [cytosol] + H2O [cytosol] -> ADP [cytosol] + etiocholanolone [extracellular] + H+ [cytosol] + Pi [cytosol]
   Genes: ABCB1
   Evidence: PMID 15290871 Closed in the default model.

3740. Transport of Pristanoyl Coenzyme A, Peroxisomal
   Pristanoyl Coenzyme A [peroxisome] <-> Pristanoyl Coenzyme A [cytosol]

3741. Transport of Pristanoylcoa from Cytosol to Peroxisomes.
   ATP [cytosol] + H2O [cytosol] + Pristanoyl Coenzyme A [cytosol] -> ADP [cytosol] + H+ [cytosol] + Pi [cytosol] + Pristanoyl Coenzyme A [peroxisome]
   Genes: ABCD3
   Evidence: PMID 11356164

3742. Phosphatidylserine Flippase
   ATP [cytosol] + H2O [cytosol] + PS-LD pool [extracellular] -> ADP [cytosol] + H+ [cytosol] + Pi [cytosol] + PS-LD pool [cytosol]
   Genes: ATP8A1 or ATP10A
   Evidence: PMID 10198212, 10856717, 11353404 Closed in the default model.

3743. Phosphatidylserine Flippase
   ATP [cytosol] + H2O [cytosol] + PS-LD pool [cytosol] -> ADP [cytosol] + H+ [cytosol] + Pi [cytosol] + PS-LD pool [mitochondria]
   Genes: ATP8A1 or ATP10A
   Evidence: PMID 10198212, 10856717, 11353404

3744. Transport of Phosphatidylserine, EC 2.7.8.8
   PS-LD pool [extracellular] <-> PS-LD pool [cytosol]

3745. Phosphatidylserine Transport by ABCa1
   ATP [cytosol] + H2O [cytosol] + PS-LD pool [cytosol] -> ADP [cytosol] + H+ [cytosol] + Pi [cytosol] + PS-LD pool [extracellular]
   Genes: ABCA1 Closed in the default model.

3746. Cholesterol Ester Transporter
   cholesterol-ester pool [extracellular] <-> cholesterol-ester pool [cytosol]
   Evidence: PMID 12840657

3747. Transport of Cholesterol Ester
   cholesterol-ester pool [cytosol] -> cholesterol-ester pool [extracellular] Closed in the default model.

3748. Free Diffusion
   HCO3- [cytosol] <-> HCO3- [mitochondria]
   Evidence: PMID 911815

3749. Release of B12 by SIMPle Diffusion
   cobamide-coenzyme [cytosol] -> cobamide-coenzyme [extracellular] Closed in the default model.

3750. Transport of Adenosylcobalamin into the Intestine
   cobamide-coenzyme [extracellular] -> cobamide-coenzyme [cytosol]
   Genes: CUBN and CBLIF and AMN
   Evidence: PMID 19832808 Closed in the default model.

3751. Transport of Glycylproline by the Apical Pept1 Amino Acid Transporters
   H+ [extracellular] + Glycylproline [extracellular] -> H+ [cytosol] + Glycylproline [cytosol]
   Genes: SLC15A1
   Evidence: PMID 7858848, 14965252, 14977407, 10330047 Closed in the default model.

3752. Transport of Glycylproline
   Glycylproline [cytosol] <-> Glycylproline [extracellular]
   Evidence: PMID 24870542

3753. Transport of Leucylleucine by the Apical Pept1 Amino Acid Transporters
   H+ [extracellular] + Leucylleucine [extracellular] -> H+ [cytosol] + Leucylleucine [cytosol]
   Genes: SLC15A1
   Evidence: PMID 7858848, 14965252, 14977407, 10330047 Closed in the default model.

3754. Transport of Leucylleucine, Reversible
   Leucylleucine [cytosol] <-> Leucylleucine [extracellular]
   Evidence: PMID 24870542

3755. Transport of Prolylglycine by the Apical Pept1 Amino Acid Transporters
   H+ [extracellular] + L-Prolinylglycine [extracellular] -> H+ [cytosol] + L-Prolinylglycine [cytosol]
   Genes: SLC15A1
   Evidence: PMID 7858848, 14965252, 14977407, 10330047 Closed in the default model.

3756. Transport of Prolylglycine
   L-Prolinylglycine [cytosol] <-> L-Prolinylglycine [extracellular]
   Evidence: PMID 24870542

3757. Vitamin Transport by ABCa4
   ATP [cytosol] + H2O [cytosol] + retinal [extracellular] -> ADP [cytosol] + H+ [cytosol] + Pi [cytosol] + retinal [cytosol]
   Genes: ABCA4 Closed in the default model.

3758. Transport of Retinal
   retinal [cytosol] <-> retinal [extracellular]
   Evidence: PMID 24870542

3759. Transport of O-Propanoylcarnitine
   Na+ [cytosol] + O-propanoylcarnitine [cytosol] -> Na+ [extracellular] + O-propanoylcarnitine [extracellular]
   Genes: SLC22A5

3760. Transport of O-Propanoylcarnitine
   O-propanoylcarnitine [extracellular] -> O-propanoylcarnitine [cytosol] Closed in the default model.

3761. Transport of O-Propanoylcarnitine, Sodium Symport
   O-propanoylcarnitine [cytosol] -> O-propanoylcarnitine [extracellular] Closed in the default model.

3762. Transport of 6Z,9Z-Octadecadienoylcarnitine
   (6Z,9Z)-octadecadienoylcarnitine [cytosol] + Na+ [cytosol] -> Na+ [extracellular] + (6Z,9Z)-octadecadienoylcarnitine [extracellular]
   Genes: SLC22A5 Closed in the default model.

3763. Transport of 6Z,9Z-Octadecadienoylcarnitine
   (6Z,9Z)-octadecadienoylcarnitine [extracellular] <-> (6Z,9Z)-octadecadienoylcarnitine [cytosol]

3764. Transport of L-Oleoylcarnitine
   Na+ [cytosol] + octadecenoylcarnitine(5) [cytosol] -> Na+ [extracellular] + octadecenoylcarnitine(5) [extracellular]
   Genes: SLC22A5 Closed in the default model.

3765. Transport of L-Oleoylcarnitine
   octadecenoylcarnitine(5) [extracellular] <-> octadecenoylcarnitine(5) [cytosol]

3766. Transport of O-Octadecanoyl-R-Carnitine
   Na+ [cytosol] + stearoylcarnitine [cytosol] -> Na+ [extracellular] + stearoylcarnitine [extracellular]
   Genes: SLC22A5 Closed in the default model.

3767. Transport of O-Octadecanoyl-R-Carnitine
   stearoylcarnitine [extracellular] <-> stearoylcarnitine [cytosol]

3768. Transport of Palmitoleoyl-Carnitine
   Na+ [cytosol] + palmitoleoyl-carnitine [cytosol] -> Na+ [extracellular] + palmitoleoyl-carnitine [extracellular]
   Genes: SLC22A5 Closed in the default model.

3769. Transport of Palmitoleoyl-Carnitine
   palmitoleoyl-carnitine [extracellular] <-> palmitoleoyl-carnitine [cytosol]

3770. Transport of Elaidic Carnitine, Sodium Symport, EC 3.1.1.4
   (9E)-octadecenoylcarnitine [cytosol] + Na+ [cytosol] -> Na+ [extracellular] + (9E)-octadecenoylcarnitine [extracellular] Closed in the default model.

3771. Transport of Elaidic Carnitine by Diffusion
   (9E)-octadecenoylcarnitine [cytosol] <-> (9E)-octadecenoylcarnitine [extracellular]

3772. Transport of Elaidic Carnitine
   (9E)-octadecenoylcarnitine [extracellular] -> (9E)-octadecenoylcarnitine [cytosol] Closed in the default model.

3773. Transport of Tetradecanoyl Carnitine, Sodium Symport, EC 3.1.1.4
   Na+ [cytosol] + tetradecenoylcarnitine(5) [cytosol] -> Na+ [extracellular] + tetradecenoylcarnitine(5) [extracellular] Closed in the default model.

3774. Transport of Tetradecanoyl Carnitine
   tetradecenoylcarnitine(5) [extracellular] <-> tetradecenoylcarnitine(5) [cytosol]

3775. Transport of 12-Hydroperoxyeicosa-5, 8, 10, 14-Tetraenoate, by FATP, EC 3.1.1.4
   12(S)-HPETE [cytosol] + ATP [cytosol] + H2O [cytosol] -> 12(S)-HPETE [extracellular] + ADP [cytosol] + H+ [cytosol] + Pi [cytosol]
   Evidence: PMID 9831619, 5555776, 23104810 Closed in the default model.

3776. Transport of 12-Hydroperoxyeicosa-5, 8, 10, 14-Tetraenoate, by Diffusion
   12(S)-HPETE [extracellular] -> 12(S)-HPETE [cytosol]
   Evidence: PMID 17494091, 17164132, 8593700

3777. Transport of 15(S)-HPETE, Active Transport, EC 3.1.1.4
   15(S)-HPETE [cytosol] + ATP [cytosol] + H2O [cytosol] -> ADP [cytosol] + H+ [cytosol] + Pi [cytosol] + 15(S)-HPETE [extracellular]
   Evidence: PMID 23104810 Closed in the default model.

3778. Transport of 15(S)-HPETE, Diffusion
   15(S)-HPETE [extracellular] -> 15(S)-HPETE [cytosol]
   Evidence: PMID 17494091, 17164132, 8593700

3779. Transport of 5-Amino-4-Oxopentanoate, Proton Symport, EC 3.1.1.4
   5-aminolevulinate [cytosol] + 2 H+ [cytosol] -> 2 H+ [extracellular] + 5-aminolevulinate [extracellular]
   Evidence: PMID 11752223 Closed in the default model.

3780. 5-Aminolevulinate Transport in via Proton Symport
   H+ [extracellular] + 5-aminolevulinate [extracellular] -> 5-aminolevulinate [cytosol] + H+ [cytosol]
   Evidence: PMID 21749716

3781. Transport of 11, 12-EET, FATP
   11,12-EET [cytosol] + ATP [cytosol] + H2O [cytosol] -> ADP [cytosol] + H+ [cytosol] + Pi [cytosol] + 11,12-EET [extracellular]
   Evidence: PMID 23104810 Closed in the default model.

3782. Transport of 11, 12-EET, Diffusion
   11,12-EET [extracellular] -> 11,12-EET [cytosol]
   Evidence: PMID 17494091, 17164132, 8593700

3783. Transport of 14, 15-EET, Active Transport
   14,15-EET [cytosol] + ATP [cytosol] + H2O [cytosol] -> ADP [cytosol] + H+ [cytosol] + Pi [cytosol] + 14,15-EET [extracellular]
   Evidence: PMID 9831619, 5555776, 23104810 Closed in the default model.

3784. Transport of 14, 15-EET, Diffusion
   14,15-EET [extracellular] -> 14,15-EET [cytosol]
   Evidence: PMID 17494091, 17164132, 8593700

3785. Transport of 12S-HHT, FATP
   12(S)-HHT [cytosol] + ATP [cytosol] + H2O [cytosol] -> ADP [cytosol] + H+ [cytosol] + Pi [cytosol] + 12(S)-HHT [extracellular]
   Evidence: PMID 24653705, 9831619, 5555776, 23104810 Closed in the default model.

3786. Transport of 12S-HHT by Diffusion
   12(S)-HHT [extracellular] -> 12(S)-HHT [cytosol]
   Evidence: PMID 17494091, 17164132, 8593700

3787. Transport of 15-Hydroxy- (8Z, 11Z, 13E)-Eicosatrienoate, Active Transport
   15(S)-HETrE [cytosol] + ATP [cytosol] + H2O [cytosol] -> ADP [cytosol] + H+ [cytosol] + Pi [cytosol] + 15(S)-HETrE [extracellular]
   Evidence: PMID 24653705, 9831619, 5555776, 23104810

3788. Transport of 15-Hydroxy- (8Z, 11Z, 13E)-Eicosatrienoate, Active
   ATP [cytosol] + H2O [cytosol] + 15(S)-HETrE [extracellular] -> 15(S)-HETrE [cytosol] + ADP [cytosol] + H+ [cytosol] + Pi [cytosol]
   Genes: SLC27A5 or SLC27A6 or SLC27A1 or SLC27A2 or SLC27A3 or SLC27A4
   Evidence: PMID 16868315, 17901542, 16357361, 17495600 Closed in the default model.

3789. Transport of 15(S)-HEPE, Active Transport
   15(S)-HEPE [cytosol] + ATP [cytosol] + H2O [cytosol] -> ADP [cytosol] + H+ [cytosol] + Pi [cytosol] + 15(S)-HEPE [extracellular]
   Evidence: PMID 24653705, 9831619, 5555776, 23104810 Closed in the default model.

3790. Transport of 15(S)-HEPE, Diffusion
   15(S)-HEPE [extracellular] -> 15(S)-HEPE [cytosol]
   Evidence: PMID 17494091, 17164132, 8593700

3791. Transport of 14, 15-DIHETE, Active Transport
   14,15-DiHETE [cytosol] + ATP [cytosol] + H2O [cytosol] -> ADP [cytosol] + H+ [cytosol] + Pi [cytosol] + 14,15-DiHETE [extracellular]
   Evidence: PMID 24653705, 9831619, 5555776, 23104810 Closed in the default model.

3792. Transport of 14, 15-DIHETE, Diffusion
   14,15-DiHETE [extracellular] -> 14,15-DiHETE [cytosol]
   Evidence: PMID 17494091, 17164132, 8593700

3793. Malonate Transport, Antiport with Chloride
   chloride [extracellular] + malonate [cytosol] -> chloride [cytosol] + malonate [extracellular]
   Evidence: PMID 3627105 Closed in the default model.

3794. Transport of L-Cysteate, Taurine Transport System
   chloride [extracellular] + 2 Na+ [extracellular] + L-cysteate [extracellular] -> chloride [cytosol] + L-cysteate [cytosol] + 2 Na+ [cytosol]
   Evidence: PMID 4716833 Closed in the default model.